# Riboflavin metabolism - Achromobacter sp. ES-001
KEGG pathway acha00740
Organism: Achromobacter sp. ES-001 (Prokaryotes > Bacteria > Betaproteobacteria > Achromobacter)
Genes are placed on KEGG's reference pathway by orthology. The organism may not use every step.
Class: Metabolism > Metabolism of cofactors and vitamins

Riboflavin biosynthesis, plants and bacteria, GTP => riboflavin/FMN/FAD (module M00125, partly present):
(1) GTP => 2,5-Diamino-6-(5-phospho-D-ribosylamino)pyrimidin-4(3H)-one. GTP + 4 H2O <=> Formate + 2,5-Diamino-6-(5-phospho-D-ribosylamino)pyrimidin-4(3H)-one + 2 Orthophosphate (R00425, EC 3.5.4.25). Catalysed by GTP cyclohydrolase II: KYT87_16015; 3,4-dihydroxy 2-butanone 4-phosphate synthase / GTP cyclohydrolase II: KYT87_24985.
(2) 2,5-Diamino-6-(5-phospho-D-ribosylamino)pyrimidin-4(3H)-one => 5-Amino-6-(5'-phosphoribosylamino)uracil. 2,5-Diamino-6-(5-phospho-D-ribosylamino)pyrimidin-4(3H)-one + H2O <=> 5-Amino-6-(5'-phosphoribosylamino)uracil + Ammonia (R03459, EC 3.5.4.26). Catalysed by diaminohydroxyphosphoribosylaminopyrimidine deaminase / 5-amino-6-(5-phosphoribosylamino)uracil reductase: ribD (KYT87_02880).
(3) 5-Amino-6-(5'-phosphoribosylamino)uracil => 5-Amino-6-(5'-phospho-D-ribitylamino)uracil. 5-Amino-6-(5'-phospho-D-ribitylamino)uracil + NADP+ <=> 5-Amino-6-(5'-phosphoribosylamino)uracil + NADPH + H+ (R03458, EC 1.1.1.193). Catalysed by diaminohydroxyphosphoribosylaminopyrimidine deaminase / 5-amino-6-(5-phosphoribosylamino)uracil reductase: ribD.
(4) 5-Amino-6-(5'-phospho-D-ribitylamino)uracil => 5-Amino-6-(1-D-ribitylamino)uracil. Reaction R07280. No gene is listed for this step.
(5) New starting compound: D-Ribulose 5-phosphate => L-3,4-Dihydroxybutan-2-one 4-phosphate. D-Ribulose 5-phosphate <=> L-3,4-Dihydroxybutan-2-one 4-phosphate + Formate (R07281, EC 4.1.99.12). Catalysed by 3,4-dihydroxy 2-butanone 4-phosphate synthase: ribB (KYT87_00270); 3,4-dihydroxy 2-butanone 4-phosphate synthase / GTP cyclohydrolase II: KYT87_24985.
(6) 5-Amino-6-(1-D-ribitylamino)uracil + L-3,4-Dihydroxybutan-2-one 4-phosphate => 6,7-Dimethyl-8-(D-ribityl)lumazine. 5-Amino-6-(1-D-ribitylamino)uracil + L-3,4-Dihydroxybutan-2-one 4-phosphate <=> 6,7-Dimethyl-8-(D-ribityl)lumazine + 2 H2O + Orthophosphate (R04457, EC 2.5.1.78). Catalysed by 6,7-dimethyl-8-ribityllumazine synthase: ribH (KYT87_24980).
(7) 6,7-Dimethyl-8-(D-ribityl)lumazine => Riboflavin. 2 6,7-Dimethyl-8-(D-ribityl)lumazine <=> Riboflavin + 5-Amino-6-(1-D-ribitylamino)uracil (R00066, EC 2.5.1.9). Catalysed by riboflavin synthase: KYT87_10630.
(8) Riboflavin => FMN. ATP + Riboflavin <=> ADP + FMN (R00549, EC 2.7.1.26). Catalysed by riboflavin kinase / FMN adenylyltransferase: KYT87_17040.
(9) FMN => FAD. ATP + FMN <=> Diphosphate + FAD (R00161, EC 2.7.7.2). Catalysed by riboflavin kinase / FMN adenylyltransferase: KYT87_17040.

Further reactions:
* Dimethylallyl phosphate + Reduced FMN => Prenylated FMNH2. Dimethylallyl phosphate + Reduced FMN <=> Prenylated FMNH2 + Orthophosphate (R11225, EC 2.5.1.129). Catalysed by flavin prenyltransferase: KYT87_26985.
* FMN => Reduced FMN. Reduced FMN + NADP+ <=> FMN + NADPH + H+ (R05706, EC 1.5.1.38). Catalysed by FMN reductase: msuE (KYT87_12175).
* Dimethylallyl diphosphate => Dimethylallyl phosphate. Dimethylallyl diphosphate + H2O <=> Dimethylallyl phosphate + Orthophosphate (R12896, EC 3.6.1.-). Catalysed by ADP-ribose diphosphatase: KYT87_17570.
* Prenol => Dimethylallyl phosphate. Prenol + ATP <=> Dimethylallyl phosphate + ADP (R12897, EC 2.7.1.-). Catalysed by hydroxyethylthiazole kinase: thiM (KYT87_16580).
